modelSCE_PHO (edkerk/pcSecYeastSpecies): Exchange and demand reactions (part 2 of 4)
Organism: Saccharomyces cerevisiae S288C
6716 reactions.

Boundary reactions, cytoplasm, leaves the system: r_1216_1_fwd_complex; r_1216_1_rvs_complex; r_1216_2_fwd_complex; r_1216_2_rvs_complex; r_1217_1_fwd_complex; r_1217_1_rvs_complex; r_1217_2_fwd_complex; r_1217_2_rvs_complex; r_1217_3_fwd_complex; r_1217_3_rvs_complex; r_1217_4_fwd_complex; r_1217_4_rvs_complex; r_1217_5_fwd_complex; r_1217_5_rvs_complex; r_1217_6_fwd_complex; r_1217_6_rvs_complex; r_1218_1_fwd_complex; r_1218_1_rvs_complex; r_1218_2_fwd_complex; r_1218_2_rvs_complex; r_1218_3_fwd_complex; r_1218_3_rvs_complex; r_1218_4_fwd_complex; r_1218_4_rvs_complex; r_1218_5_fwd_complex; r_1218_5_rvs_complex; r_1219_1_fwd_complex; r_1219_1_rvs_complex; r_1219_2_fwd_complex; r_1219_2_rvs_complex; r_1219_3_fwd_complex; r_1219_3_rvs_complex; r_1219_4_fwd_complex; r_1219_4_rvs_complex; r_1219_5_fwd_complex; r_1219_5_rvs_complex; r_1220_fwd_complex; r_1220_rvs_complex; r_1221_1_complex; r_1221_2_complex; r_1222_1_complex; r_1222_2_complex; r_1223_1_fwd_complex; r_1223_1_rvs_complex; r_1223_2_fwd_complex; r_1223_2_rvs_complex; r_1223_3_fwd_complex; r_1223_3_rvs_complex; r_1223_4_fwd_complex; r_1223_4_rvs_complex; r_1223_5_fwd_complex; r_1223_5_rvs_complex; r_1223_6_fwd_complex; r_1223_6_rvs_complex; r_1224_1_fwd_complex; r_1224_1_rvs_complex; r_1224_2_fwd_complex; r_1224_2_rvs_complex; r_1224_3_fwd_complex; r_1224_3_rvs_complex; r_1224_4_fwd_complex; r_1224_4_rvs_complex; r_1224_5_fwd_complex; r_1224_5_rvs_complex; r_1225_1_fwd_complex; r_1225_1_rvs_complex; r_1225_2_fwd_complex; r_1225_2_rvs_complex; r_1226_complex; r_1227_1_complex; r_1227_2_complex; r_1227_3_complex; r_1227_4_complex; r_1228_complex; r_1229_1_complex; r_1229_2_complex; r_1230_complex; r_1231_complex; r_1232_complex; r_1235_fwd_complex; r_1235_rvs_complex; r_1236_fwd_complex; r_1236_rvs_complex; r_1237_complex; r_1238_1_fwd_complex; r_1238_1_rvs_complex; r_1238_2_fwd_complex; r_1238_2_rvs_complex; r_1239_complex; r_1241_fwd_complex; r_1241_rvs_complex; r_1244_1_fwd_complex; r_1244_1_rvs_complex; r_1244_2_fwd_complex; r_1244_2_rvs_complex; r_1244_3_fwd_complex; r_1244_3_rvs_complex; r_1244_4_fwd_complex; r_1244_4_rvs_complex; r_1244_5_fwd_complex; r_1244_5_rvs_complex; r_1245_1_complex; r_1245_2_complex; r_1249_1_fwd_complex; r_1249_1_rvs_complex; r_1249_2_fwd_complex; r_1249_2_rvs_complex; r_1250_complex; r_1251_1_fwd_complex; r_1251_1_rvs_complex; r_1251_2_fwd_complex; r_1251_2_rvs_complex; r_1252_1_fwd_complex; r_1252_1_rvs_complex; r_1252_2_fwd_complex; r_1252_2_rvs_complex; r_1253_fwd_complex; r_1253_rvs_complex; r_1254_fwd_complex; r_1254_rvs_complex; r_1255_complex; r_1256_fwd_complex; r_1256_rvs_complex; r_1257_complex; r_1258_1_fwd_complex; r_1258_1_rvs_complex; r_1258_2_fwd_complex; r_1258_2_rvs_complex; r_1259_complex; r_1260_1_fwd_complex; r_1260_1_rvs_complex; r_1260_2_fwd_complex; r_1260_2_rvs_complex; r_1260_3_fwd_complex; r_1260_3_rvs_complex; r_1260_4_fwd_complex; r_1260_4_rvs_complex; r_1260_5_fwd_complex; r_1260_5_rvs_complex; r_1260_6_fwd_complex; r_1260_6_rvs_complex; r_1261_1_fwd_complex; r_1261_1_rvs_complex; r_1261_2_fwd_complex; r_1261_2_rvs_complex; r_1262_1_fwd_complex; r_1262_1_rvs_complex; r_1262_2_fwd_complex; r_1262_2_rvs_complex; r_1262_3_fwd_complex.
Boundary reactions, cytoplasm, leaves the system: r_1262_3_rvs_complex; r_1262_4_fwd_complex; r_1262_4_rvs_complex; r_1263_1_fwd_complex; r_1263_1_rvs_complex; r_1263_2_fwd_complex; r_1263_2_rvs_complex; r_1263_3_fwd_complex; r_1263_3_rvs_complex; r_1263_4_fwd_complex; r_1263_4_rvs_complex; r_1264_complex; r_1265_complex; r_1266_1_complex; r_1266_2_complex; r_1267_complex; r_1269_complex; r_1270_1_complex; r_1270_2_complex; r_1270_3_complex; r_1271_complex; r_1272_complex; r_1273_fwd_complex; r_1273_rvs_complex; r_1274_complex; r_1275_complex; r_1276_complex; r_1277_1_fwd_complex; r_1277_1_rvs_complex; r_1277_2_fwd_complex; r_1277_2_rvs_complex; r_1278_1_fwd_complex; r_1278_1_rvs_complex; r_1278_2_fwd_complex; r_1278_2_rvs_complex; r_1574_fwd_complex; r_1574_rvs_complex; r_1603_complex; r_1619_complex; r_1623_complex; r_1624_complex; r_1642_fwd_complex; r_1642_rvs_complex; r_1657_complex; r_1658_complex; r_1667_fwd_complex; r_1667_rvs_complex; r_1684_1_fwd_complex; r_1684_1_rvs_complex; r_1684_2_fwd_complex; r_1684_2_rvs_complex; r_1707_1_fwd_complex; r_1707_1_rvs_complex; r_1707_2_fwd_complex; r_1707_2_rvs_complex; r_1717_1_fwd_complex; r_1717_1_rvs_complex; r_1717_2_fwd_complex; r_1717_2_rvs_complex; r_1717_3_fwd_complex; r_1717_3_rvs_complex; r_1717_4_fwd_complex; r_1717_4_rvs_complex; r_1719_fwd_complex; r_1719_rvs_complex; r_1729_fwd_complex; r_1729_rvs_complex; r_1735_complex; r_1739_complex; r_1760_1_fwd_complex; r_1760_1_rvs_complex; r_1760_2_fwd_complex; r_1760_2_rvs_complex; r_1771_fwd_complex; r_1771_rvs_complex; r_1772_fwd_complex; r_1772_rvs_complex; r_1774_fwd_complex; r_1774_rvs_complex; r_1790_complex; r_1795_fwd_complex; r_1795_rvs_complex; r_1803_fwd_complex; r_1803_rvs_complex; r_1805_1_fwd_complex; r_1805_1_rvs_complex; r_1805_2_fwd_complex; r_1805_2_rvs_complex; r_1811_fwd_complex; r_1811_rvs_complex; r_1816_fwd_complex; r_1816_rvs_complex; r_1837_complex; r_1838_1_complex; r_1838_2_complex; r_1877_1_fwd_complex; r_1877_1_rvs_complex; r_1877_2_fwd_complex; r_1877_2_rvs_complex; r_1882_complex; r_1907_fwd_complex; r_1907_rvs_complex; r_1908_1_fwd_complex; r_1908_1_rvs_complex; r_1908_2_fwd_complex; r_1908_2_rvs_complex; r_1908_3_fwd_complex; r_1908_3_rvs_complex; r_1908_4_fwd_complex; r_1908_4_rvs_complex; r_1910_10_fwd_complex; r_1910_10_rvs_complex; r_1910_11_fwd_complex; r_1910_11_rvs_complex; r_1910_12_fwd_complex; r_1910_12_rvs_complex; r_1910_13_fwd_complex; r_1910_13_rvs_complex; r_1910_14_fwd_complex; r_1910_14_rvs_complex; r_1910_15_fwd_complex; r_1910_15_rvs_complex; r_1910_1_fwd_complex; r_1910_1_rvs_complex; r_1910_2_fwd_complex; r_1910_2_rvs_complex; r_1910_3_fwd_complex; r_1910_3_rvs_complex; r_1910_4_fwd_complex; r_1910_4_rvs_complex; r_1910_5_fwd_complex; r_1910_5_rvs_complex; r_1910_6_fwd_complex; r_1910_6_rvs_complex; r_1910_7_fwd_complex; r_1910_7_rvs_complex; r_1910_8_fwd_complex; r_1910_8_rvs_complex; r_1910_9_fwd_complex; r_1910_9_rvs_complex; r_1919_complex; r_1935_complex; r_1976_complex; r_1990_complex; r_2008_fwd_complex; r_2008_rvs_complex; r_2025_complex; r_2029_complex; r_2034_1_complex; r_2034_2_complex.
Boundary reactions, cytoplasm, leaves the system: r_2040_complex; r_2041_1_complex; r_2041_2_complex; r_2045_fwd_complex; r_2045_rvs_complex; r_2064_complex; r_2072_complex; r_2079_fwd_complex; r_2079_rvs_complex; r_2094_1_fwd_complex; r_2094_1_rvs_complex; r_2094_2_fwd_complex; r_2094_2_rvs_complex; r_2105_1_fwd_complex; r_2105_1_rvs_complex; r_2105_2_fwd_complex; r_2105_2_rvs_complex; r_2107_1_fwd_complex; r_2107_1_rvs_complex; r_2107_2_fwd_complex; r_2107_2_rvs_complex; r_2112_fwd_complex; r_2112_rvs_complex; r_2115_1_complex; r_2115_2_complex; r_2116_1_complex; r_2116_2_complex; r_2116_3_complex; r_2116_4_complex; r_2117_fwd_complex; r_2117_rvs_complex; r_2118_complex; r_2119_fwd_complex; r_2119_rvs_complex; r_2126_complex; r_2131_complex; r_2132_1_complex; r_2132_2_complex; r_2140_complex; r_2141_complex; r_2142_complex; r_2143_complex; r_2144_complex; r_2145_complex; r_2146_complex; r_2147_complex; r_2148_fwd_complex; r_2148_rvs_complex; r_2149_fwd_complex; r_2149_rvs_complex; r_2150_fwd_complex; r_2150_rvs_complex; r_2151_complex; r_2152_complex; r_2153_complex; r_2154_complex; r_2155_complex; r_2156_complex; r_2157_1_complex; r_2157_2_complex; r_2158_1_complex; r_2158_2_complex; r_2159_1_complex; r_2159_2_complex; r_2160_complex; r_2161_complex; r_2162_complex; r_2163_complex; r_2164_complex; r_2165_complex; r_2166_complex; r_2167_complex; r_2168_fwd_complex; r_2168_rvs_complex; r_2169_fwd_complex; r_2169_rvs_complex; r_2170_fwd_complex; r_2170_rvs_complex; r_2171_fwd_complex; r_2171_rvs_complex; r_2172_fwd_complex; r_2172_rvs_complex; r_2173_fwd_complex; r_2173_rvs_complex; r_2174_fwd_complex; r_2174_rvs_complex; r_2175_complex; r_2176_complex; r_2177_complex; r_2178_complex; r_2179_complex; r_2180_complex; r_2181_complex; r_2182_complex; r_2183_complex; r_2190_fwd_complex; r_2190_rvs_complex; r_2191_fwd_complex; r_2191_rvs_complex; r_2194_fwd_complex; r_2194_rvs_complex; r_2195_1_fwd_complex; r_2195_1_rvs_complex; r_2195_2_fwd_complex; r_2195_2_rvs_complex; r_2196_1_fwd_complex; r_2196_1_rvs_complex; r_2196_2_fwd_complex; r_2196_2_rvs_complex; r_2197_1_fwd_complex; r_2197_1_rvs_complex; r_2197_2_fwd_complex; r_2197_2_rvs_complex; r_2198_1_fwd_complex; r_2198_1_rvs_complex; r_2198_2_fwd_complex; r_2198_2_rvs_complex; r_2199_1_fwd_complex; r_2199_1_rvs_complex; r_2199_2_fwd_complex; r_2199_2_rvs_complex; r_2200_fwd_complex; r_2200_rvs_complex; r_2201_1_fwd_complex; r_2201_1_rvs_complex; r_2201_2_fwd_complex; r_2201_2_rvs_complex; r_2202_1_fwd_complex; r_2202_1_rvs_complex; r_2202_2_fwd_complex; r_2202_2_rvs_complex; r_2203_1_fwd_complex; r_2203_1_rvs_complex; r_2203_2_fwd_complex; r_2203_2_rvs_complex; r_2204_1_fwd_complex; r_2204_1_rvs_complex; r_2204_2_fwd_complex; r_2204_2_rvs_complex; r_2205_1_fwd_complex; r_2205_1_rvs_complex; r_2205_2_fwd_complex; r_2205_2_rvs_complex; r_2206_fwd_complex; r_2206_rvs_complex; r_2207_fwd_complex; r_2207_rvs_complex; r_2208_fwd_complex; r_2208_rvs_complex; r_2209_fwd_complex.
Boundary reactions, cytoplasm, leaves the system: r_2209_rvs_complex; r_2210_fwd_complex; r_2210_rvs_complex; r_2211_fwd_complex; r_2211_rvs_complex; r_2212_fwd_complex; r_2212_rvs_complex; r_2213_fwd_complex; r_2213_rvs_complex; r_2214_fwd_complex; r_2214_rvs_complex; r_2215_fwd_complex; r_2215_rvs_complex; r_2216_fwd_complex; r_2216_rvs_complex; r_2217_fwd_complex; r_2217_rvs_complex; r_2218_fwd_complex; r_2218_rvs_complex; r_2219_complex; r_2220_complex; r_2221_complex; r_2222_complex; r_2223_complex; r_2224_complex; r_2225_complex; r_2226_complex; r_2227_complex; r_2228_complex; r_2231_fwd_complex; r_2231_rvs_complex; r_2232_complex; r_2233_complex; r_2234_complex; r_2235_complex; r_2236_complex; r_2237_complex; r_2238_complex; r_2239_complex; r_2240_complex; r_2241_complex; r_2242_complex; r_2243_complex; r_2244_complex; r_2245_complex; r_2246_complex; r_2247_complex; r_2248_complex; r_2249_complex; r_2250_complex; r_2251_complex; r_2252_complex; r_2253_complex; r_2254_complex; r_2255_complex; r_2256_complex; r_2257_complex; r_2258_complex; r_2259_complex; r_2260_complex; r_2261_complex; r_2262_complex; r_2263_complex; r_2264_complex; r_2265_complex; r_2266_complex; r_2267_complex; r_2268_complex; r_2269_complex; r_2270_complex; r_2271_complex; r_2272_complex; r_2273_complex; r_2274_complex; r_2275_complex; r_2276_complex; r_2277_complex; r_2278_complex; r_2279_complex; r_2280_complex; r_2281_complex; r_2282_complex; r_2283_complex; r_2284_complex; r_2285_complex; r_2286_complex; r_2287_complex; r_2288_complex; r_2289_complex; r_2290_complex; r_2291_complex; r_2292_complex; r_2293_complex; r_2294_complex; r_2295_complex; r_2296_complex; r_2297_complex; r_2298_complex; r_2299_complex; r_2300_complex; r_2301_complex; r_2302_complex; r_2303_complex; r_2304_complex; r_2305_fwd_complex; r_2305_rvs_complex; r_2308_1_complex; r_2308_2_complex; r_2309_1_complex; r_2309_2_complex; r_2310_complex; r_2311_complex; r_2312_1_complex; r_2312_2_complex; r_2313_1_complex; r_2313_2_complex; r_2314_complex; r_2315_complex; r_2316_complex; r_2317_complex; r_2318_complex; r_2319_complex; r_2320_complex; r_2321_complex; r_2322_complex; r_2323_complex; r_2324_complex; r_2325_complex; r_2326_complex; r_2327_complex; r_2328_complex; r_2329_complex; r_2330_complex; r_2331_complex; r_2332_complex; r_2333_1_complex; r_2333_2_complex; r_2334_complex; r_2335_1_complex; r_2335_2_complex; r_2336_complex; r_2337_1_complex; r_2337_2_complex; r_2338_complex; r_2339_1_complex; r_2339_2_complex; r_2340_1_complex; r_2340_2_complex; r_2340_3_complex; r_2341_1_complex.
Boundary reactions, cytoplasm, leaves the system: r_2341_2_complex; r_2341_3_complex; r_2342_1_complex; r_2342_2_complex; r_2342_3_complex; r_2343_1_complex; r_2343_2_complex; r_2343_3_complex; r_2344_complex; r_2345_complex; r_2346_complex; r_2347_complex; r_2348_complex; r_2349_complex; r_2350_complex; r_2351_complex; r_2352_complex; r_2353_complex; r_2354_complex; r_2355_complex; r_2356_complex; r_2357_complex; r_2358_complex; r_2359_complex; r_2360_complex; r_2361_complex; r_2362_complex; r_2363_complex; r_2364_complex; r_2365_complex; r_2366_complex; r_2367_complex; r_2368_1_complex; r_2368_2_complex; r_2368_3_complex; r_2369_1_complex; r_2369_2_complex; r_2369_3_complex; r_2370_1_complex; r_2370_2_complex; r_2370_3_complex; r_2371_1_complex; r_2371_2_complex; r_2371_3_complex; r_2372_1_complex; r_2372_2_complex; r_2372_3_complex; r_2373_1_complex; r_2373_2_complex; r_2373_3_complex; r_2374_1_complex; r_2374_2_complex; r_2374_3_complex; r_2375_1_complex; r_2375_2_complex; r_2375_3_complex; r_2376_1_complex; r_2376_2_complex; r_2376_3_complex; r_2377_1_complex; r_2377_2_complex; r_2377_3_complex; r_2378_1_complex; r_2378_2_complex; r_2378_3_complex; r_2379_1_complex; r_2379_2_complex; r_2379_3_complex; r_2380_1_complex; r_2380_2_complex; r_2380_3_complex; r_2381_1_complex; r_2381_2_complex; r_2381_3_complex; r_2382_1_complex; r_2382_2_complex; r_2382_3_complex; r_2383_1_complex; r_2383_2_complex; r_2383_3_complex; r_2384_1_complex; r_2384_2_complex; r_2384_3_complex; r_2385_1_complex; r_2385_2_complex; r_2385_3_complex; r_2386_1_complex; r_2386_2_complex; r_2386_3_complex; r_2387_1_complex; r_2387_2_complex; r_2387_3_complex; r_2388_1_complex; r_2388_2_complex; r_2388_3_complex; r_2389_1_complex; r_2389_2_complex; r_2389_3_complex; r_2390_1_complex; r_2390_2_complex; r_2390_3_complex; r_2391_1_complex; r_2391_2_complex; r_2391_3_complex; r_2392_1_complex; r_2392_2_complex; r_2392_3_complex; r_2393_1_complex; r_2393_2_complex; r_2393_3_complex; r_2394_1_complex; r_2394_2_complex; r_2394_3_complex; r_2395_1_complex; r_2395_2_complex; r_2395_3_complex; r_2396_1_complex; r_2396_2_complex; r_2396_3_complex; r_2397_1_complex; r_2397_2_complex; r_2397_3_complex; r_2398_1_complex; r_2398_2_complex; r_2398_3_complex; r_2399_1_complex; r_2399_2_complex; r_2399_3_complex; r_2400_complex; r_2401_complex; r_2402_complex; r_2403_complex; r_2404_complex; r_2405_complex; r_2406_complex; r_2407_complex; r_2408_complex; r_2409_complex; r_2410_complex; r_2411_complex; r_2412_complex; r_2413_complex; r_2414_complex; r_2415_complex; r_2416_complex; r_2417_complex; r_2418_complex; r_2419_complex; r_2420_complex; r_2421_complex.
Boundary reactions, cytoplasm, leaves the system: r_2422_complex; r_2423_complex; r_2424_complex; r_2425_complex; r_2426_complex; r_2427_complex; r_2428_complex; r_2429_complex; r_2430_complex; r_2431_complex; r_2432_fwd_complex; r_2432_rvs_complex; r_2433_fwd_complex; r_2433_rvs_complex; r_2434_fwd_complex; r_2434_rvs_complex; r_2435_fwd_complex; r_2435_rvs_complex; r_2436_fwd_complex; r_2436_rvs_complex; r_2437_fwd_complex; r_2437_rvs_complex; r_2438_fwd_complex; r_2438_rvs_complex; r_2439_fwd_complex; r_2439_rvs_complex; r_2440_fwd_complex; r_2440_rvs_complex; r_2441_fwd_complex; r_2441_rvs_complex; r_2442_fwd_complex; r_2442_rvs_complex; r_2443_fwd_complex; r_2443_rvs_complex; r_2444_fwd_complex; r_2444_rvs_complex; r_2445_fwd_complex; r_2445_rvs_complex; r_2446_complex; r_2447_complex; r_2448_complex; r_2449_complex; r_2450_complex; r_2451_complex; r_2452_complex; r_2453_complex; r_2454_complex; r_2455_complex; r_2456_complex; r_2457_complex; r_2458_complex; r_2459_complex; r_2460_complex; r_2461_complex; r_2462_fwd_complex; r_2462_rvs_complex; r_2463_fwd_complex; r_2463_rvs_complex; r_2464_complex; r_2465_complex; r_2466_complex; r_2467_complex; r_2468_complex; r_2469_complex; r_2470_complex; r_2471_complex; r_2472_complex; r_2473_complex; r_2474_complex; r_2475_complex; r_2476_complex; r_2477_complex; r_2478_complex; r_2479_complex; r_2480_complex; r_2481_complex; r_2482_complex; r_2483_complex; r_2484_complex; r_2485_complex; r_2486_complex; r_2487_complex; r_2488_1_complex; r_2488_2_complex; r_2489_1_complex; r_2489_2_complex; r_2490_1_complex; r_2490_2_complex; r_2491_1_complex; r_2491_2_complex; r_2492_1_complex; r_2492_2_complex; r_2493_1_complex; r_2493_2_complex; r_2494_1_complex; r_2494_2_complex; r_2495_1_complex; r_2495_2_complex; r_2496_complex; r_2497_complex; r_2498_complex; r_2499_complex; r_2500_complex; r_2501_complex; r_2502_complex; r_2503_complex; r_2504_complex; r_2505_complex; r_2506_complex; r_2507_complex; r_2508_complex; r_2509_complex; r_2510_complex; r_2511_complex; r_2512_complex; r_2513_complex; r_2514_complex; r_2515_complex; r_2516_complex; r_2517_complex; r_2518_complex; r_2519_complex; r_2520_complex; r_2521_complex; r_2522_complex; r_2523_complex; r_2524_complex; r_2525_complex; r_2526_complex; r_2527_complex; r_2528_1_complex; r_2528_2_complex; r_2529_1_complex; r_2529_2_complex; r_2530_1_complex; r_2530_2_complex; r_2531_1_complex; r_2531_2_complex; r_2532_1_complex; r_2532_2_complex; r_2533_1_complex; r_2533_2_complex; r_2534_1_complex; r_2534_2_complex; r_2535_1_complex; r_2535_2_complex; r_2536_complex; r_2537_complex; r_2538_complex; r_2539_complex.
Boundary reactions, cytoplasm, leaves the system: r_2540_complex; r_2541_complex; r_2542_complex; r_2543_complex; r_2544_complex; r_2545_complex; r_2546_complex; r_2547_complex; r_2548_complex; r_2549_complex; r_2550_complex; r_2551_complex; r_2552_complex; r_2553_complex; r_2554_complex; r_2555_complex; r_2556_complex; r_2557_complex; r_2558_complex; r_2559_complex; r_2560_complex; r_2561_complex; r_2562_complex; r_2563_complex; r_2564_complex; r_2565_complex; r_2566_complex; r_2567_complex; r_2568_complex; r_2569_complex; r_2570_complex; r_2571_complex; r_2572_complex; r_2573_complex; r_2574_complex; r_2575_complex; r_2576_complex; r_2577_complex; r_2578_complex; r_2579_complex; r_2580_complex; r_2581_complex; r_2582_complex; r_2583_complex; r_2584_complex; r_2585_complex; r_2586_complex; r_2587_complex; r_2588_complex; r_2589_complex; r_2590_complex; r_2591_complex; r_2592_complex; r_2593_complex; r_2594_complex; r_2595_complex; r_2596_complex; r_2597_complex; r_2598_complex; r_2599_complex; r_2600_complex; r_2601_complex; r_2602_complex; r_2603_complex; r_2604_complex; r_2605_complex; r_2606_complex; r_2607_complex; r_2608_complex; r_2609_complex; r_2610_complex; r_2611_complex; r_2612_complex; r_2613_complex; r_2614_complex; r_2615_complex; r_2616_complex; r_2617_complex; r_2618_complex; r_2619_complex; r_2620_fwd_complex; r_2620_rvs_complex; r_2621_fwd_complex; r_2621_rvs_complex; r_2622_fwd_complex; r_2622_rvs_complex; r_2623_fwd_complex; r_2623_rvs_complex; r_2624_fwd_complex; r_2624_rvs_complex; r_2625_fwd_complex; r_2625_rvs_complex; r_2626_fwd_complex; r_2626_rvs_complex; r_2627_fwd_complex; r_2627_rvs_complex; r_2628_fwd_complex; r_2628_rvs_complex; r_2629_fwd_complex; r_2629_rvs_complex; r_2630_fwd_complex; r_2630_rvs_complex; r_2631_fwd_complex; r_2631_rvs_complex; r_2632_fwd_complex; r_2632_rvs_complex; r_2633_fwd_complex; r_2633_rvs_complex; r_2634_fwd_complex; r_2634_rvs_complex; r_2635_fwd_complex; r_2635_rvs_complex; r_2636_fwd_complex; r_2636_rvs_complex; r_2637_fwd_complex; r_2637_rvs_complex; r_2638_fwd_complex; r_2638_rvs_complex; r_2639_fwd_complex; r_2639_rvs_complex; r_2640_fwd_complex; r_2640_rvs_complex; r_2641_fwd_complex; r_2641_rvs_complex; r_2642_fwd_complex; r_2642_rvs_complex; r_2643_fwd_complex; r_2643_rvs_complex; r_2644_fwd_complex; r_2644_rvs_complex; r_2645_fwd_complex; r_2645_rvs_complex; r_2646_fwd_complex; r_2646_rvs_complex; r_2647_fwd_complex; r_2647_rvs_complex; r_2648_fwd_complex; r_2648_rvs_complex; r_2649_fwd_complex; r_2649_rvs_complex; r_2650_fwd_complex; r_2650_rvs_complex; r_2651_fwd_complex; r_2651_rvs_complex; r_2652_fwd_complex; r_2652_rvs_complex; r_2653_fwd_complex; r_2653_rvs_complex; r_2654_fwd_complex; r_2654_rvs_complex.
Boundary reactions, cytoplasm, leaves the system: r_2655_fwd_complex; r_2655_rvs_complex; r_2656_fwd_complex; r_2656_rvs_complex; r_2657_fwd_complex; r_2657_rvs_complex; r_2658_fwd_complex; r_2658_rvs_complex; r_2659_fwd_complex; r_2659_rvs_complex; r_2660_fwd_complex; r_2660_rvs_complex; r_2661_fwd_complex; r_2661_rvs_complex; r_2662_fwd_complex; r_2662_rvs_complex; r_2663_fwd_complex; r_2663_rvs_complex; r_2664_fwd_complex; r_2664_rvs_complex; r_2665_fwd_complex; r_2665_rvs_complex; r_2666_fwd_complex; r_2666_rvs_complex; r_2667_fwd_complex; r_2667_rvs_complex; r_2668_fwd_complex; r_2668_rvs_complex; r_2669_fwd_complex; r_2669_rvs_complex; r_2670_fwd_complex; r_2670_rvs_complex; r_2671_fwd_complex; r_2671_rvs_complex; r_2672_fwd_complex; r_2672_rvs_complex; r_2673_fwd_complex; r_2673_rvs_complex; r_2674_fwd_complex; r_2674_rvs_complex; r_2675_fwd_complex; r_2675_rvs_complex; r_2676_fwd_complex; r_2676_rvs_complex; r_2677_fwd_complex; r_2677_rvs_complex; r_2678_fwd_complex; r_2678_rvs_complex; r_2679_fwd_complex; r_2679_rvs_complex; r_2680_fwd_complex; r_2680_rvs_complex; r_2681_fwd_complex; r_2681_rvs_complex; r_2682_fwd_complex; r_2682_rvs_complex; r_2683_fwd_complex; r_2683_rvs_complex; r_2684_fwd_complex; r_2684_rvs_complex; r_2685_fwd_complex; r_2685_rvs_complex; r_2686_fwd_complex; r_2686_rvs_complex; r_2687_fwd_complex; r_2687_rvs_complex; r_2688_fwd_complex; r_2688_rvs_complex; r_2689_fwd_complex; r_2689_rvs_complex; r_2690_fwd_complex; r_2690_rvs_complex; r_2691_fwd_complex; r_2691_rvs_complex; r_2692_fwd_complex; r_2692_rvs_complex; r_2693_fwd_complex; r_2693_rvs_complex; r_2694_fwd_complex; r_2694_rvs_complex; r_2695_fwd_complex; r_2695_rvs_complex; r_2696_fwd_complex; r_2696_rvs_complex; r_2697_fwd_complex; r_2697_rvs_complex; r_2698_fwd_complex; r_2698_rvs_complex; r_2699_fwd_complex; r_2699_rvs_complex; r_2700_fwd_complex; r_2700_rvs_complex; r_2701_fwd_complex; r_2701_rvs_complex; r_2702_fwd_complex; r_2702_rvs_complex; r_2703_fwd_complex; r_2703_rvs_complex; r_2704_fwd_complex; r_2704_rvs_complex; r_2705_fwd_complex; r_2705_rvs_complex; r_2706_fwd_complex; r_2706_rvs_complex; r_2707_fwd_complex; r_2707_rvs_complex; r_2708_fwd_complex; r_2708_rvs_complex; r_2709_fwd_complex; r_2709_rvs_complex; r_2710_fwd_complex; r_2710_rvs_complex; r_2711_fwd_complex; r_2711_rvs_complex; r_2712_fwd_complex; r_2712_rvs_complex; r_2713_fwd_complex; r_2713_rvs_complex; r_2714_fwd_complex; r_2714_rvs_complex; r_2715_fwd_complex; r_2715_rvs_complex; r_2716_fwd_complex; r_2716_rvs_complex; r_2717_fwd_complex; r_2717_rvs_complex; r_2718_fwd_complex; r_2718_rvs_complex; r_2719_fwd_complex; r_2719_rvs_complex; r_2720_fwd_complex; r_2720_rvs_complex; r_2721_fwd_complex; r_2721_rvs_complex; r_2722_fwd_complex; r_2722_rvs_complex; r_2723_fwd_complex; r_2723_rvs_complex; r_2724_fwd_complex; r_2724_rvs_complex; r_2725_fwd_complex; r_2725_rvs_complex; r_2726_fwd_complex; r_2726_rvs_complex; r_2727_fwd_complex; r_2727_rvs_complex; r_2728_fwd_complex; r_2728_rvs_complex; r_2729_fwd_complex; r_2729_rvs_complex.
Boundary reactions, cytoplasm, leaves the system: r_2730_fwd_complex; r_2730_rvs_complex; r_2731_fwd_complex; r_2731_rvs_complex; r_2732_fwd_complex; r_2732_rvs_complex; r_2733_fwd_complex; r_2733_rvs_complex; r_2734_fwd_complex; r_2734_rvs_complex; r_2735_fwd_complex; r_2735_rvs_complex; r_2736_fwd_complex; r_2736_rvs_complex; r_2737_fwd_complex; r_2737_rvs_complex; r_2738_fwd_complex; r_2738_rvs_complex; r_2739_fwd_complex; r_2739_rvs_complex; r_2740_fwd_complex; r_2740_rvs_complex; r_2741_fwd_complex; r_2741_rvs_complex; r_2742_fwd_complex; r_2742_rvs_complex; r_2743_fwd_complex; r_2743_rvs_complex; r_2744_fwd_complex; r_2744_rvs_complex; r_2745_fwd_complex; r_2745_rvs_complex; r_2746_fwd_complex; r_2746_rvs_complex; r_2747_fwd_complex; r_2747_rvs_complex; r_2748_fwd_complex; r_2748_rvs_complex; r_2749_fwd_complex; r_2749_rvs_complex; r_2750_fwd_complex; r_2750_rvs_complex; r_2751_fwd_complex; r_2751_rvs_complex; r_2752_fwd_complex; r_2752_rvs_complex; r_2753_fwd_complex; r_2753_rvs_complex; r_2754_fwd_complex; r_2754_rvs_complex; r_2755_fwd_complex; r_2755_rvs_complex; r_2756_fwd_complex; r_2756_rvs_complex; r_2757_fwd_complex; r_2757_rvs_complex; r_2758_fwd_complex; r_2758_rvs_complex; r_2759_fwd_complex; r_2759_rvs_complex; r_2760_fwd_complex; r_2760_rvs_complex; r_2761_fwd_complex; r_2761_rvs_complex; r_2762_fwd_complex; r_2762_rvs_complex; r_2763_fwd_complex; r_2763_rvs_complex; r_2764_fwd_complex; r_2764_rvs_complex; r_2765_fwd_complex; r_2765_rvs_complex; r_2766_fwd_complex; r_2766_rvs_complex; r_2767_fwd_complex; r_2767_rvs_complex; r_2768_fwd_complex; r_2768_rvs_complex; r_2769_fwd_complex; r_2769_rvs_complex; r_2770_fwd_complex; r_2770_rvs_complex; r_2771_fwd_complex; r_2771_rvs_complex; r_2772_fwd_complex; r_2772_rvs_complex; r_2773_fwd_complex; r_2773_rvs_complex; r_2774_fwd_complex; r_2774_rvs_complex; r_2775_fwd_complex; r_2775_rvs_complex; r_2776_fwd_complex; r_2776_rvs_complex; r_2777_fwd_complex; r_2777_rvs_complex; r_2778_fwd_complex; r_2778_rvs_complex; r_2779_fwd_complex; r_2779_rvs_complex; r_2780_fwd_complex; r_2780_rvs_complex; r_2781_fwd_complex; r_2781_rvs_complex; r_2782_fwd_complex; r_2782_rvs_complex; r_2783_fwd_complex; r_2783_rvs_complex; r_2784_fwd_complex; r_2784_rvs_complex; r_2785_fwd_complex; r_2785_rvs_complex; r_2786_fwd_complex; r_2786_rvs_complex; r_2787_fwd_complex; r_2787_rvs_complex; r_2788_fwd_complex; r_2788_rvs_complex; r_2789_fwd_complex; r_2789_rvs_complex; r_2790_fwd_complex; r_2790_rvs_complex; r_2791_fwd_complex; r_2791_rvs_complex; r_2792_fwd_complex; r_2792_rvs_complex; r_2793_fwd_complex; r_2793_rvs_complex; r_2794_fwd_complex; r_2794_rvs_complex; r_2795_fwd_complex; r_2795_rvs_complex; r_2796_fwd_complex; r_2796_rvs_complex; r_2797_fwd_complex; r_2797_rvs_complex; r_2798_fwd_complex; r_2798_rvs_complex; r_2799_fwd_complex; r_2799_rvs_complex; r_2800_fwd_complex; r_2800_rvs_complex; r_2801_fwd_complex; r_2801_rvs_complex; r_2802_fwd_complex; r_2802_rvs_complex; r_2803_fwd_complex; r_2803_rvs_complex; r_2804_fwd_complex; r_2804_rvs_complex.
Boundary reactions, cytoplasm, leaves the system: r_2805_fwd_complex; r_2805_rvs_complex; r_2806_fwd_complex; r_2806_rvs_complex; r_2807_fwd_complex; r_2807_rvs_complex; r_2808_fwd_complex; r_2808_rvs_complex; r_2809_fwd_complex; r_2809_rvs_complex; r_2810_fwd_complex; r_2810_rvs_complex; r_2811_fwd_complex; r_2811_rvs_complex; r_2820_1_complex; r_2820_2_complex; r_2821_1_complex; r_2821_2_complex; r_2822_1_complex; r_2822_2_complex; r_2823_1_complex; r_2823_2_complex; r_2824_1_complex; r_2824_2_complex; r_2825_1_complex; r_2825_2_complex; r_2826_1_complex; r_2826_2_complex; r_2827_1_complex; r_2827_2_complex; r_2828_complex; r_2829_complex; r_2830_complex; r_2831_complex; r_2832_complex; r_2833_complex; r_2834_complex; r_2835_complex; r_2836_complex; r_2837_complex; r_2838_complex; r_2839_complex; r_2840_complex; r_2841_complex; r_2842_complex; r_2843_complex; r_2844_complex; r_2845_complex; r_2846_complex; r_2847_complex; r_2848_complex; r_2849_complex; r_2850_complex; r_2851_complex; r_2852_complex; r_2853_complex; r_2854_complex; r_2855_complex; r_2856_complex; r_2857_complex; r_2858_complex; r_2859_complex; r_2860_complex; r_2861_complex; r_2862_complex; r_2863_complex; r_2864_complex; r_2865_complex; r_2866_complex; r_2867_complex; r_2868_complex; r_2869_complex; r_2870_complex; r_2871_complex; r_2872_complex; r_2873_complex; r_2874_complex; r_2875_complex; r_2876_complex; r_2877_complex; r_2878_complex; r_2879_complex; r_2880_complex; r_2881_complex; r_2882_complex; r_2883_complex; r_2884_fwd_complex; r_2884_rvs_complex; r_2885_fwd_complex; r_2885_rvs_complex; r_2886_fwd_complex; r_2886_rvs_complex; r_2887_fwd_complex; r_2887_rvs_complex; r_2888_fwd_complex; r_2888_rvs_complex; r_2889_fwd_complex; r_2889_rvs_complex; r_2890_fwd_complex; r_2890_rvs_complex; r_2891_fwd_complex; r_2891_rvs_complex; r_2892_fwd_complex; r_2892_rvs_complex; r_2893_fwd_complex; r_2893_rvs_complex; r_2894_fwd_complex; r_2894_rvs_complex; r_2895_fwd_complex; r_2895_rvs_complex; r_2896_fwd_complex; r_2896_rvs_complex; r_2897_fwd_complex; r_2897_rvs_complex; r_2898_fwd_complex; r_2898_rvs_complex; r_2899_fwd_complex; r_2899_rvs_complex; r_2900_fwd_complex; r_2900_rvs_complex; r_2901_fwd_complex; r_2901_rvs_complex; r_2902_fwd_complex; r_2902_rvs_complex; r_2903_fwd_complex; r_2903_rvs_complex; r_2904_fwd_complex; r_2904_rvs_complex; r_2905_fwd_complex; r_2905_rvs_complex; r_2906_fwd_complex; r_2906_rvs_complex; r_2907_fwd_complex; r_2907_rvs_complex; r_2908_fwd_complex; r_2908_rvs_complex; r_2909_fwd_complex; r_2909_rvs_complex; r_2910_fwd_complex; r_2910_rvs_complex; r_2911_fwd_complex; r_2911_rvs_complex; r_2912_fwd_complex; r_2912_rvs_complex; r_2913_fwd_complex; r_2913_rvs_complex; r_2914_fwd_complex; r_2914_rvs_complex; r_2915_fwd_complex; r_2915_rvs_complex.
Boundary reactions, cytoplasm, leaves the system: r_2916_fwd_complex; r_2916_rvs_complex; r_2917_fwd_complex; r_2917_rvs_complex; r_2918_fwd_complex; r_2918_rvs_complex; r_2919_fwd_complex; r_2919_rvs_complex; r_2920_fwd_complex; r_2920_rvs_complex; r_2921_fwd_complex; r_2921_rvs_complex; r_2922_fwd_complex; r_2922_rvs_complex; r_2923_fwd_complex; r_2923_rvs_complex; r_2924_fwd_complex; r_2924_rvs_complex; r_2925_fwd_complex; r_2925_rvs_complex; r_2926_fwd_complex; r_2926_rvs_complex; r_2927_fwd_complex; r_2927_rvs_complex; r_2928_fwd_complex; r_2928_rvs_complex; r_2929_fwd_complex; r_2929_rvs_complex; r_2930_fwd_complex; r_2930_rvs_complex; r_2931_fwd_complex; r_2931_rvs_complex; r_2932_fwd_complex; r_2932_rvs_complex; r_2933_fwd_complex; r_2933_rvs_complex; r_2934_fwd_complex; r_2934_rvs_complex; r_2935_fwd_complex; r_2935_rvs_complex; r_2936_fwd_complex; r_2936_rvs_complex; r_2937_fwd_complex; r_2937_rvs_complex; r_2938_fwd_complex; r_2938_rvs_complex; r_2939_fwd_complex; r_2939_rvs_complex; r_2940_fwd_complex; r_2940_rvs_complex; r_2941_fwd_complex; r_2941_rvs_complex; r_2942_fwd_complex; r_2942_rvs_complex; r_2943_fwd_complex; r_2943_rvs_complex; r_2944_fwd_complex; r_2944_rvs_complex; r_2945_fwd_complex; r_2945_rvs_complex; r_2946_fwd_complex; r_2946_rvs_complex; r_2947_fwd_complex; r_2947_rvs_complex; r_2948_fwd_complex; r_2948_rvs_complex; r_2949_fwd_complex; r_2949_rvs_complex; r_2950_fwd_complex; r_2950_rvs_complex; r_2951_fwd_complex; r_2951_rvs_complex; r_2952_fwd_complex; r_2952_rvs_complex; r_2953_fwd_complex; r_2953_rvs_complex; r_2954_fwd_complex; r_2954_rvs_complex; r_2955_fwd_complex; r_2955_rvs_complex; r_2956_fwd_complex; r_2956_rvs_complex; r_2957_fwd_complex; r_2957_rvs_complex; r_2958_fwd_complex; r_2958_rvs_complex; r_2959_fwd_complex; r_2959_rvs_complex; r_2960_fwd_complex; r_2960_rvs_complex; r_2961_fwd_complex; r_2961_rvs_complex; r_2962_fwd_complex; r_2962_rvs_complex; r_2963_fwd_complex; r_2963_rvs_complex; r_2964_fwd_complex; r_2964_rvs_complex; r_2965_fwd_complex; r_2965_rvs_complex; r_2966_fwd_complex; r_2966_rvs_complex; r_2967_fwd_complex; r_2967_rvs_complex; r_2968_fwd_complex; r_2968_rvs_complex; r_2969_fwd_complex; r_2969_rvs_complex; r_2970_fwd_complex; r_2970_rvs_complex; r_2971_fwd_complex; r_2971_rvs_complex; r_2972_fwd_complex; r_2972_rvs_complex; r_2973_fwd_complex; r_2973_rvs_complex; r_2974_fwd_complex; r_2974_rvs_complex; r_2975_fwd_complex; r_2975_rvs_complex; r_2976_fwd_complex; r_2976_rvs_complex; r_2977_fwd_complex; r_2977_rvs_complex; r_2978_fwd_complex; r_2978_rvs_complex; r_2979_fwd_complex; r_2979_rvs_complex; r_2980_fwd_complex; r_2980_rvs_complex; r_2981_fwd_complex; r_2981_rvs_complex; r_2982_fwd_complex; r_2982_rvs_complex; r_2983_fwd_complex; r_2983_rvs_complex; r_2984_fwd_complex; r_2984_rvs_complex; r_2985_fwd_complex; r_2985_rvs_complex; r_2986_fwd_complex; r_2986_rvs_complex; r_2987_fwd_complex; r_2987_rvs_complex; r_2988_fwd_complex; r_2988_rvs_complex; r_2989_fwd_complex; r_2989_rvs_complex; r_2990_fwd_complex; r_2990_rvs_complex.
Boundary reactions, cytoplasm, leaves the system: r_2991_fwd_complex; r_2991_rvs_complex; r_2992_fwd_complex; r_2992_rvs_complex; r_2993_fwd_complex; r_2993_rvs_complex; r_2994_fwd_complex; r_2994_rvs_complex; r_2995_fwd_complex; r_2995_rvs_complex; r_2996_fwd_complex; r_2996_rvs_complex; r_2997_fwd_complex; r_2997_rvs_complex; r_2998_fwd_complex; r_2998_rvs_complex; r_2999_fwd_complex; r_2999_rvs_complex; r_3000_fwd_complex; r_3000_rvs_complex; r_3001_fwd_complex; r_3001_rvs_complex; r_3002_fwd_complex; r_3002_rvs_complex; r_3003_fwd_complex; r_3003_rvs_complex; r_3004_fwd_complex; r_3004_rvs_complex; r_3005_fwd_complex; r_3005_rvs_complex; r_3006_fwd_complex; r_3006_rvs_complex; r_3007_fwd_complex; r_3007_rvs_complex; r_3008_fwd_complex; r_3008_rvs_complex; r_3009_fwd_complex; r_3009_rvs_complex; r_3010_fwd_complex; r_3010_rvs_complex; r_3011_fwd_complex; r_3011_rvs_complex; r_3022_complex; r_3023_complex; r_3024_complex; r_3025_complex; r_3026_complex; r_3027_complex; r_3028_complex; r_3029_complex; r_3030_complex; r_3031_complex; r_3032_complex; r_3033_complex; r_3034_complex; r_3035_complex; r_3036_complex; r_3037_complex; r_3038_complex; r_3039_complex; r_3040_complex; r_3041_complex; r_3042_complex; r_3043_complex; r_3044_complex; r_3045_complex; r_3046_1_complex; r_3046_2_complex; r_3047_1_complex; r_3047_2_complex; r_3048_1_complex; r_3048_2_complex; r_3049_1_complex; r_3049_2_complex; r_3050_1_complex; r_3050_2_complex; r_3051_1_complex; r_3051_2_complex; r_3052_1_complex; r_3052_2_complex; r_3053_1_complex; r_3053_2_complex; r_3054_1_complex; r_3054_2_complex; r_3055_1_complex; r_3055_2_complex; r_3056_1_complex; r_3056_2_complex; r_3057_1_complex; r_3057_2_complex; r_3058_1_complex; r_3058_2_complex; r_3059_1_complex; r_3059_2_complex; r_3060_1_complex; r_3060_2_complex; r_3061_1_complex; r_3061_2_complex; r_3062_1_complex; r_3062_2_complex; r_3063_1_complex; r_3063_2_complex; r_3064_1_complex; r_3064_2_complex; r_3065_1_complex; r_3065_2_complex; r_3066_1_complex; r_3066_2_complex; r_3067_1_complex; r_3067_2_complex; r_3068_1_complex; r_3068_2_complex; r_3069_1_complex; r_3069_2_complex; r_3070_complex; r_3071_complex; r_3072_complex; r_3073_complex; r_3074_complex; r_3075_complex; r_3076_complex; r_3077_complex; r_3078_complex; r_3079_complex; r_3080_complex; r_3081_complex; r_3082_complex; r_3083_complex; r_3084_complex; r_3085_complex; r_3086_complex; r_3087_complex; r_3088_complex; r_3089_complex; r_3090_complex; r_3091_complex; r_3092_complex; r_3093_complex; r_3094_complex; r_3095_complex; r_3096_complex; r_3097_complex; r_3098_complex; r_3099_complex; r_3100_complex; r_3101_complex; r_3102_complex; r_3103_complex; r_3104_complex; r_3105_complex.